A KEGG organism pathway
Organism: Alpha proteobacterium HIMB59 (Prokaryotes > Bacteria > Alphaproteobacteria > unclassified Pelagibacteraceae) (part 4 of 5)
Derived from the reference map by orthology, which does not show that the pathway is active here.

Further reactions
  Inosine <=> Hypoxanthine. Inosine + Orthophosphate <=> Hypoxanthine + alpha-D-Ribose 1-phosphate (R01863, EC 2.4.2.1). Catalysed by purine-nucleoside/S-methyl-5'-thioadenosine phosphorylase / adenosine deaminase: HIMB59_00007920; purine/pyrimidine-nucleoside phosphorylase: HIMB59_00011910.
  UDP-N-acetyl-alpha-D-glucosamine <=> UDP-2-acetamido-2,6-dideoxy-beta-L-arabino-hexos-4-ulose. UDP-N-acetyl-alpha-D-glucosamine <=> UDP-2-acetamido-2,6-dideoxy-beta-L-arabino-hexos-4-ulose + H2O (R09697, EC 4.2.1.115). Catalysed by UDP-N-acetylglucosamine 4,6-dehydratase: HIMB59_00015080.
  2-trans,6-trans-Farnesal <=> Farnesoic acid. 2-trans,6-trans-Farnesal + NAD+ + H2O <=> Farnesoic acid + NADH + H+ (R08146, EC 1.2.1.3). Catalysed by aldehyde dehydrogenase (NAD+): HIMB59_00011230.
  Carbamoyl phosphate <=> N-Carbamoyl-L-aspartate. Carbamoyl phosphate + L-Aspartate <=> Orthophosphate + N-Carbamoyl-L-aspartate (R01397, EC 2.1.3.2). Catalysed by aspartate carbamoyltransferase catalytic subunit: HIMB59_00014270.
  N-Carbamoyl-L-aspartate <=> (S)-Dihydroorotate. (S)-Dihydroorotate + H2O <=> N-Carbamoyl-L-aspartate (R01993, EC 3.5.2.3). Catalysed by dihydroorotase: HIMB59_00008860.
  Orotate + 5-Phospho-alpha-D-ribose 1-diphosphate <=> Orotidine 5'-phosphate. Orotidine 5'-phosphate + Diphosphate <=> Orotate + 5-Phospho-alpha-D-ribose 1-diphosphate (R01870, EC 2.4.2.10). Catalysed by orotate phosphoribosyltransferase: HIMB59_00009810.
  Orotidine 5'-phosphate <=> UMP. Orotidine 5'-phosphate <=> UMP + CO2 (R00965, EC 4.1.1.23). Catalysed by orotidine-5'-phosphate decarboxylase: HIMB59_00006000.
  L-Cystathionine <=> L-Cysteine. L-Cystathionine + H2O <=> L-Cysteine + Ammonia + 2-Oxobutanoate (R01001, EC 4.4.1.1). Catalysed by cystathionine gamma-lyase: HIMB59_00004050.
  (2R)-3-Sulfolactate <=> 3-Sulfopyruvate. (2R)-3-Sulfolactate + NAD+ <=> 3-Sulfopyruvate + NADH + H+ (R07136, EC 1.1.1.37). Catalysed by malate dehydrogenase: HIMB59_00002650.
  Sedoheptulose 7-phosphate <=> D-glycero-beta-D-manno-Heptose 7-phosphate (R05645, EC 5.3.1.28). Catalysed by D-sedoheptulose 7-phosphate isomerase: HIMB59_00014950.
  ADP-D-glycero-beta-D-manno-heptose <=> ADP-L-glycero-beta-D-manno-heptose (R05176, EC 5.1.3.20). Catalysed by ADP-L-glycero-D-manno-heptose 6-epimerase: HIMB59_00014960.
  L-Tyrosine <=> 3-(4-Hydroxyphenyl)pyruvate. L-Tyrosine + 2-Oxoglutarate <=> 3-(4-Hydroxyphenyl)pyruvate + L-Glutamate (R00734, EC 2.6.1.1, 2.6.1.9). Catalysed by aspartate aminotransferase: HIMB59_00008190, HIMB59_00011250; histidinol-phosphate aminotransferase: HIMB59_00007160.
  3-Oxopropanoate <=> Acetyl-CoA. 3-Oxopropanoate + CoA + NAD+ <=> Acetyl-CoA + CO2 + NADH + H+ (R00705, EC 1.2.1.18, 1.2.1.27). Catalysed by malonate-semialdehyde dehydrogenase (acetylating) / methylmalonate-semialdehyde dehydrogenase: HIMB59_00013620.
  3-Oxopropanoate <=> Acetyl-CoA. 3-Oxopropanoate + CoA + NADP+ <=> Acetyl-CoA + CO2 + NADPH + H+ (R00706, EC 1.2.1.18). Catalysed by malonate-semialdehyde dehydrogenase (acetylating) / methylmalonate-semialdehyde dehydrogenase: HIMB59_00013620.
  3-Aminopropanal <=> beta-Alanine. 3-Aminopropanal + NAD+ + H2O <=> beta-Alanine + NADH + H+ (R00904, EC 1.2.1.3). Catalysed by aldehyde dehydrogenase (NAD+): HIMB59_00011230.
  D-Glucose 1-phosphate <=> dTDP-glucose. dTTP + D-Glucose 1-phosphate <=> Diphosphate + dTDP-glucose (R02328, EC 2.7.7.24). Catalysed by glucose-1-phosphate thymidylyltransferase: HIMB59_00001230.
  CDP-3,6-dideoxy-D-glucose <=> CDP-3,6-dideoxy-D-mannose (R04266, EC 5.1.3.10). Catalysed by CDP-paratose 2-epimerase: HIMB59_00014910.
  UDP-N-acetyl-2-amino-2-deoxy-D-glucuronate <=> UDP-2-acetamido-2-deoxy-alpha-D-ribo-hex-3-uluronate. UDP-N-acetyl-2-amino-2-deoxy-D-glucuronate + NAD+ <=> UDP-2-acetamido-2-deoxy-alpha-D-ribo-hex-3-uluronate + NADH + H+ (R10140, EC 1.1.1.335). Catalysed by UDP-N-acetyl-2-amino-2-deoxyglucuronate dehydrogenase: HIMB59_00015070.
  1D-myo-Inositol 3-phosphate <=> myo-Inositol. 1D-myo-Inositol 3-phosphate + H2O <=> myo-Inositol + Orthophosphate (R01187, EC 3.1.3.25). Catalysed by myo-inositol-1(or 4)-monophosphatase: HIMB59_00000510.
  N4-Acetylaminobutanal <=> 4-Acetamidobutanoate. N4-Acetylaminobutanal + NAD+ + H2O <=> 4-Acetamidobutanoate + NADH + H+ (R05050, EC 1.2.1.3). Catalysed by aldehyde dehydrogenase (NAD+): HIMB59_00011230.
  Sulfate <=> Adenylyl sulfate. ATP + Sulfate <=> Diphosphate + Adenylyl sulfate (R00529, EC 2.7.7.4). Catalysed by bifunctional enzyme CysN/CysC: HIMB59_00002040; sulfate adenylyltransferase subunit 2: HIMB59_00002030.
  Adenylyl sulfate <=> 3'-Phosphoadenylyl sulfate. ATP + Adenylyl sulfate <=> ADP + 3'-Phosphoadenylyl sulfate (R00509, EC 2.7.1.25). Catalysed by bifunctional enzyme CysN/CysC: HIMB59_00002040.
  Dihydrolipoylprotein <=> Lipoylprotein. Dihydrolipoylprotein + NAD+ <=> Lipoylprotein + NADH + H+ (R03815, EC 1.8.1.4). Catalysed by dihydrolipoyl dehydrogenase: HIMB59_00012260.
  1-Acyl-sn-glycerol 3-phosphate <=> Phosphatidate. Phosphatidate + CoA <=> 1-Acyl-sn-glycerol 3-phosphate + Acyl-CoA (R02241, EC 2.3.1.51). Catalysed by 1-acyl-sn-glycerol-3-phosphate acyltransferase: HIMB59_00007180.
  1-Pyrroline-4-hydroxy-2-carboxylate <=> 2,5-Dioxopentanoate. 1-Pyrroline-4-hydroxy-2-carboxylate + H2O <=> 2,5-Dioxopentanoate + Ammonia (R02280, EC 3.5.4.22). Catalysed by 1-pyrroline-4-hydroxy-2-carboxylate deaminase: HIMB59_00005150.
  2,5-Dioxopentanoate <=> 2-Oxoglutarate. 2,5-Dioxopentanoate + NADP+ + H2O <=> 2-Oxoglutarate + NADPH + H+ (R00264, EC 1.2.1.3). Catalysed by aldehyde dehydrogenase (NAD+): HIMB59_00011230.
  (S)-1-Pyrroline-5-carboxylate <=> L-Proline. L-Proline + NAD+ <=> (S)-1-Pyrroline-5-carboxylate + NADH + H+ (R01248, EC 1.5.1.2). Catalysed by pyrroline-5-carboxylate reductase: HIMB59_00007960.
  Sedoheptulose 7-phosphate <=> D-glycero-alpha-D-manno-Heptose 7-phosphate (R09769, EC 5.3.1.28). Catalysed by D-sedoheptulose 7-phosphate isomerase: HIMB59_00014950.
  delta-Carotene <=> alpha-Carotene (R06962, EC 5.5.1.19). Catalysed by lycopene beta-cyclase: HIMB59_00004230.
  Prephenate <=> 3-(4-Hydroxyphenyl)pyruvate. Prephenate + NAD+ <=> 3-(4-Hydroxyphenyl)pyruvate + CO2 + NADH + H+ (R01728, EC 1.3.1.12). Catalysed by cyclohexadieny/prephenate dehydrogenase: HIMB59_00007170.
  L-Arogenate <=> L-Tyrosine. L-Arogenate + NAD+ <=> L-Tyrosine + CO2 + NADH + H+ (R00732, EC 1.3.1.43). Catalysed by cyclohexadieny/prephenate dehydrogenase: HIMB59_00007170.
  L-Arogenate <=> L-Phenylalanine. L-Arogenate <=> L-Phenylalanine + H2O + CO2 (R00691, EC 4.2.1.51, 4.2.1.91). Catalysed by cyclohexadienyl dehydratase: HIMB59_00000920; prephenate dehydratase: HIMB59_00002310.
  Betaine <=> N,N-Dimethylglycine. Betaine + L-Homocysteine <=> N,N-Dimethylglycine + L-Methionine (R02821, EC 2.1.1.5). Catalysed by betaine-homocysteine S-methyltransferase: HIMB59_00001060, HIMB59_00005120, HIMB59_00005130.
  Choline <=> Betaine aldehyde. Choline + Acceptor <=> Betaine aldehyde + Reduced acceptor (R01025, EC 1.1.99.1). Catalysed by choline dehydrogenase: HIMB59_00013540.
  Hexadecanoic acid <=> Palmitoyl-CoA. ATP + Hexadecanoic acid + CoA <=> AMP + Palmitoyl-CoA + Diphosphate (R01280, EC 6.2.1.3). Catalysed by long-chain-fatty-acid---CoA ligase: HIMB59_00010660.
  Ubiquinone + NADH + H+ => Ubiquinol + NAD+. Ubiquinone + NADH + H+ + 4 H+ <=> Ubiquinol + NAD+ + 4 H+ (R11945, EC 7.1.1.2). Catalysed by NADH-quinone oxidoreductase subunit A: HIMB59_00012820; NADH-quinone oxidoreductase subunit C: HIMB59_00012800; NADH-quinone oxidoreductase subunit E: HIMB59_00012780; NADH-quinone oxidoreductase subunit F: HIMB59_00012770; NADH-quinone oxidoreductase subunit G: HIMB59_00012760; NADH-quinone oxidoreductase subunit H: HIMB59_00012750; NADH-quinone oxidoreductase subunit I: HIMB59_00012740; NADH-quinone oxidoreductase subunit J: HIMB59_00012730; NADH-quinone oxidoreductase subunit K: HIMB59_00012720; NADH-quinone oxidoreductase subunit L: HIMB59_00012710; NADH-quinone oxidoreductase subunit M: HIMB59_00012700; NADH-quinone oxidoreductase subunit N: HIMB59_00012690.
  D-Ribose 5-phosphate <=> 5-Phospho-alpha-D-ribose 1-diphosphate. ATP + D-Ribose 5-phosphate <=> AMP + 5-Phospho-alpha-D-ribose 1-diphosphate (R01049, EC 2.7.6.1). Catalysed by ribose-phosphate pyrophosphokinase: HIMB59_00007910.
  2-Oxoadipate <=> Glutaryl-CoA. 2-Oxoadipate + CoA + NAD+ <=> Glutaryl-CoA + CO2 + NADH + H+ (R01933, EC 1.2.1.-). Catalysed by dihydrolipoyl dehydrogenase: HIMB59_00012260; 2-oxoglutarate dehydrogenase E2 component (dihydrolipoamide succinyltransferase): HIMB59_00002630.
  Malonyl-[acyl-carrier protein] + Hexadecanoyl-[acp] <=> 3-Oxostearoyl-[acp]. Hexadecanoyl-[acp] + Malonyl-[acyl-carrier protein] <=> 3-Oxostearoyl-[acp] + Acyl-carrier protein + CO2 (R07762, EC 2.3.1.179, 2.3.1.41). Catalysed by 3-oxoacyl-[acyl-carrier-protein] synthase I: HIMB59_00004830; 3-oxoacyl-[acyl-carrier-protein] synthase II: HIMB59_00014440.
  3-Oxostearoyl-[acp] <=> (3R)-3-Hydroxyoctadecanoyl-[acyl-carrier protein]. 3-Oxostearoyl-[acp] + NADPH + H+ <=> (3R)-3-Hydroxyoctadecanoyl-[acyl-carrier protein] + NADP+ (R07763, EC 1.1.1.100). Catalysed by 3-oxoacyl-[acyl-carrier protein] reductase: HIMB59_00002540, HIMB59_00014460.
  (3R)-3-Hydroxyoctadecanoyl-[acyl-carrier protein] <=> (2E)-Octadecenoyl-[acp]. (3R)-3-Hydroxyoctadecanoyl-[acyl-carrier protein] <=> (2E)-Octadecenoyl-[acp] + H2O (R07764, EC 2.3.1.-, 4.2.1.-). Catalysed by 3-hydroxyacyl-[acyl-carrier-protein] dehydratase: HIMB59_00012500.
  (2E)-Octadecenoyl-[acp] <=> Octadecanoyl-[acyl-carrier protein]. (2E)-Octadecenoyl-[acp] + NADH + H+ <=> Octadecanoyl-[acyl-carrier protein] + NAD+ (R07765, EC 1.3.1.9). Catalysed by enoyl-[acyl-carrier protein] reductase I: HIMB59_00004820, HIMB59_00009780.
  CoA <=> Acyl-carrier protein. CoA + Apo-[acyl-carrier protein] <=> Adenosine 3',5'-bisphosphate + Acyl-carrier protein (R01625, EC 2.7.8.7). Catalysed by holo-[acyl-carrier protein] synthase: HIMB59_00014160.
  Pantetheine 4'-phosphate <=> Dephospho-CoA. Dephospho-CoA + H2O <=> Pantetheine 4'-phosphate + AMP (R03036, EC 3.6.1.9). Catalysed by nucleoside triphosphate diphosphatase: HIMB59_00011810.
  Acetoacetyl-CoA <=> Acetoacetate. ATP + Acetoacetate + CoA <=> AMP + Diphosphate + Acetoacetyl-CoA (R01357, EC 6.2.1.16). Catalysed by acetoacetyl-CoA synthetase: HIMB59_00002750.
  3-Oxopropanoate <=> beta-Alanine. L-Alanine + 3-Oxopropanoate <=> Pyruvate + beta-Alanine (R00907, EC 2.6.1.18). Catalysed by beta-alanine--pyruvate transaminase: HIMB59_00001670.
  Methylmalonate <=> (R)-Methylmalonyl-CoA. Methylmalonate + CoA + ATP <=> (R)-Methylmalonyl-CoA + AMP + Diphosphate (R03383, EC 6.2.1.-). Catalysed by malonyl-CoA/methylmalonyl-CoA synthetase: HIMB59_00005240.
  L-Glutamate <=> L-Glutamine. L-Glutamine + H2O <=> L-Glutamate + Ammonia (R00256, EC 3.5.1.2, 6.3.5.5). Catalysed by carbamoyl-phosphate synthase large subunit: HIMB59_00009480; carbamoyl-phosphate synthase small subunit: HIMB59_00009490; phosphoribosylformylglycinamidine synthase subunit PurQ / glutaminase: HIMB59_00015220.
  2-Oxoglutarate <=> L-Glutamate. 2 L-Glutamate + NADP+ <=> L-Glutamine + 2-Oxoglutarate + NADPH + H+ (R00114, EC 1.4.1.13). Catalysed by glutamate synthase (NADPH) large chain: HIMB59_00006120; glutamate synthase (NADPH) small chain: HIMB59_00006110.
  (4R)-4-Hydroxy-2-oxoglutarate <=> L-erythro-4-Hydroxyglutamate. L-erythro-4-Hydroxyglutamate + 2-Oxoglutarate <=> (4R)-4-Hydroxy-2-oxoglutarate + L-Glutamate (R05052, EC 2.6.1.1). Catalysed by aspartate aminotransferase: HIMB59_00008190, HIMB59_00011250.
  (4R)-4-Hydroxy-2-oxoglutarate <=> L-erythro-4-Hydroxyglutamate. D-Aspartate + (4R)-4-Hydroxy-2-oxoglutarate <=> Oxaloacetate + L-erythro-4-Hydroxyglutamate (R05053, EC 2.6.1.21). Catalysed by D-alanine transaminase: HIMB59_00011690.
  L-Serine + Glyoxylate <=> Glycine + Hydroxypyruvate. L-Serine + Pyruvate <=> Hydroxypyruvate + L-Alanine (R00585, EC 2.6.1.51). Catalysed by alanine-glyoxylate transaminase / serine-glyoxylate transaminase / serine-pyruvate transaminase: HIMB59_00013910.
  Pyridoxine <=> Pyridoxine phosphate. ATP + Pyridoxine <=> ADP + Pyridoxine phosphate (R01909, EC 2.7.1.35). Catalysed by pyridoxine kinase: HIMB59_00002860.
  Acetaldehyde <=> Acetate. Acetaldehyde + NAD+ + H2O <=> Acetate + NADH + H+ (R00710, EC 1.2.1.3). Catalysed by aldehyde dehydrogenase (NAD+): HIMB59_00011230.
  Phosphonoacetaldehyde <=> Phosphonoacetate. Phosphonoacetaldehyde + NAD+ + H2O <=> Phosphonoacetate + NADH + H+ (R04251, EC 1.2.1.-). Catalysed by phosphonoacetaldehyde dehydrogenase: HIMB59_00004480.
  Phosphonoacetate <=> Acetate. Phosphonoacetate + H2O <=> Acetate + Orthophosphate (R00318, EC 3.11.1.2). Catalysed by phosphonoacetate hydrolase: HIMB59_00004470.
  alpha-D-Ribose 1,2-cyclic phosphate 5-phosphate <=> D-Ribose 1,5-bisphosphate. alpha-D-Ribose 1,2-cyclic phosphate 5-phosphate + H2O <=> D-Ribose 1,5-bisphosphate (R10205, EC 3.1.4.55). Catalysed by phosphoribosyl 1,2-cyclic phosphate phosphodiesterase: HIMB59_00011620.
  Pyruvate <=> Acetyl-CoA. Pyruvate + CoA + NAD+ <=> Acetyl-CoA + CO2 + NADH + H+ (R00209, EC 1.2.1.104). Catalysed by pyruvate dehydrogenase E1 component subunit alpha: HIMB59_00012290; pyruvate dehydrogenase E1 component subunit beta: HIMB59_00012280; dihydrolipoyl dehydrogenase: HIMB59_00012260; pyruvate dehydrogenase E2 component (dihydrolipoyllysine-residue acetyltransferase): HIMB59_00012270.
  Pyruvate <=> L-Cysteine. L-Cysteine + H2O <=> Hydrogen sulfide + Pyruvate + Ammonia (R00782, EC 4.4.1.1). Catalysed by cystathionine gamma-lyase: HIMB59_00004050.
  L-Cystine <=> Thiocysteine. L-Cystine + H2O <=> Pyruvate + Ammonia + Thiocysteine (R02408, EC 4.4.1.1). Catalysed by cystathionine gamma-lyase: HIMB59_00004050.
  L-Cysteate <=> 3-Sulfopyruvate. L-Cysteate + 2-Oxoglutarate <=> 3-Sulfopyruvate + L-Glutamate (R02433, EC 2.6.1.1). Catalysed by aspartate aminotransferase: HIMB59_00008190, HIMB59_00011250.
  Pyruvate <=> D-Alanine. D-Alanine + 2-Oxoglutarate <=> Pyruvate + D-Glutamate (R01148, EC 2.6.1.21). Catalysed by D-alanine transaminase: HIMB59_00011690.
  D-Alanine <=> D-Alanyl-D-alanine. ATP + 2 D-Alanine <=> ADP + Orthophosphate + D-Alanyl-D-alanine (R01150, EC 6.3.2.4). Catalysed by D-alanine-D-alanine ligase: HIMB59_00000230.
  Pyruvate <=> D-Alanine. D-Amino acid + Pyruvate <=> 2-Oxo acid + D-Alanine (R01344, EC 2.6.1.21). Catalysed by D-alanine transaminase: HIMB59_00011690.
  3-Sulfinylpyruvate <=> 3-Sulfino-L-alanine. 3-Sulfino-L-alanine + 2-Oxoglutarate <=> 3-Sulfinylpyruvate + L-Glutamate (R02619, EC 2.6.1.1). Catalysed by aspartate aminotransferase: HIMB59_00008190, HIMB59_00011250.
  Mercaptopyruvate <=> L-Cysteine. L-Cysteine + 2-Oxoglutarate <=> Mercaptopyruvate + Glutamate (R00896, EC 2.6.1.1). Catalysed by aspartate aminotransferase: HIMB59_00008190, HIMB59_00011250.
  Phosphoenolpyruvate <=> Pyruvate. Nucleoside triphosphate + Pyruvate <=> NDP + Phosphoenolpyruvate (R02320, EC 2.7.1.40). Catalysed by pyruvate kinase: HIMB59_00008200.
  2-Oxoglutarate <=> Succinyl-CoA. 2-Oxoglutarate + CoA + NAD+ <=> Succinyl-CoA + CO2 + NADH + H+ (R08549, EC 1.2.1.105). Catalysed by 2-oxoglutarate dehydrogenase E1 component: HIMB59_00002640; dihydrolipoyl dehydrogenase: HIMB59_00012260; 2-oxoglutarate dehydrogenase E2 component (dihydrolipoamide succinyltransferase): HIMB59_00002630.
  D-Glutamate <=> D-Glutamine. D-Glutamine + H2O <=> D-Glutamate + Ammonia (R01579, EC 3.5.1.2). Catalysed by phosphoribosylformylglycinamidine synthase subunit PurQ / glutaminase: HIMB59_00015220.
  Succinate semialdehyde <=> 2,4-Dihydroxyhept-2-enedioate. Succinate semialdehyde + Pyruvate <=> 2,4-Dihydroxyhept-2-enedioate (R01647, EC 4.1.2.52). Catalysed by 4-hydroxy-2-oxoheptanedioate aldolase: HIMB59_00006620.
  (S)-3-Hydroxyisobutyrate <=> (S)-Methylmalonate semialdehyde. (S)-3-Hydroxyisobutyrate + NAD+ <=> (S)-Methylmalonate semialdehyde + NADH + H+ (R05066, EC 1.1.1.31). Catalysed by 3-hydroxyisobutyrate dehydrogenase: HIMB59_00008390.
  (S)-Methylmalonate semialdehyde <=> Propanoyl-CoA. (S)-Methylmalonate semialdehyde + CoA + NAD+ <=> Propanoyl-CoA + CO2 + NADH + H+ (R00935, EC 1.2.1.27). Catalysed by malonate-semialdehyde dehydrogenase (acetylating) / methylmalonate-semialdehyde dehydrogenase: HIMB59_00013620.
  (S)-Methylmalonate semialdehyde <=> Methylmalonate. (S)-Methylmalonate semialdehyde + NAD+ + H2O <=> Methylmalonate + NADH + H+ (R03869, EC 1.2.1.3). Catalysed by aldehyde dehydrogenase (NAD+): HIMB59_00011230.
  (S)-Methylmalonate semialdehyde <=> L-3-Aminoisobutanoate. L-Alanine + (S)-Methylmalonate semialdehyde <=> Pyruvate + L-3-Aminoisobutanoate (R04187, EC 2.6.1.18). Catalysed by beta-alanine--pyruvate transaminase: HIMB59_00001670.
  D-Phenylalanine <=> Phenylpyruvate. D-Phenylalanine + 2-Oxoglutarate <=> Phenylpyruvate + D-Glutamate (R01582, EC 2.6.1.21). Catalysed by D-alanine transaminase: HIMB59_00011690.
  3-Fumarylpyruvate <=> Fumarate + Pyruvate. 3-Fumarylpyruvate + H2O <=> Fumarate + Pyruvate (R01085, EC 3.7.1.20). Catalysed by fumarylpyruvate hydrolase: HIMB59_00005230.
  L-Phenylalanine <=> 2-Phenylacetamide. L-Phenylalanine + Oxygen <=> 2-Phenylacetamide + CO2 (R00698, EC 1.11.1.21). Catalysed by catalase-peroxidase: HIMB59_00001760.
  Mandelonitrile <=> Prunasin. Prunasin + H2O <=> Mandelonitrile + D-Glucose (R02558, EC 3.2.1.21). Catalysed by beta-glucosidase: HIMB59_00005470.
  Prunasin <=> Amygdalin. Prunasin + D-Glucose <=> Amygdalin + H2O (R02985, EC 3.2.1.21). Catalysed by beta-glucosidase: HIMB59_00005470.
  Quercetin <=> Isoquercitrin. Isoquercitrin + H2O <=> Quercetin + beta-D-Glucose (R13065, EC 3.2.1.21). Catalysed by beta-glucosidase: HIMB59_00005470.
  4-Coumaryl alcohol <=> p-Hydroxyphenyl lignin (R04007, EC 1.11.1.21). Catalysed by catalase-peroxidase: HIMB59_00001760.
  Coniferyl alcohol <=> Guaiacyl lignin (R02596, EC 1.11.1.21). Catalysed by catalase-peroxidase: HIMB59_00001760.
  Sinapyl alcohol <=> Syringyl lignin (R03919, EC 1.11.1.21). Catalysed by catalase-peroxidase: HIMB59_00001760.
  Itaconate <=> Itaconyl-CoA. ATP + Itaconate + CoA <=> ADP + Orthophosphate + Itaconyl-CoA (R02404, EC 6.2.1.5). Catalysed by succinyl-CoA synthetase alpha subunit: HIMB59_00013890; succinyl-CoA synthetase beta subunit: HIMB59_00013880.
  2-Deoxy-5-keto-D-gluconic acid 6-phosphate <=> 2-Deoxy-5-keto-D-gluconic acid. 2-Deoxy-5-keto-D-gluconic acid + ATP <=> 2-Deoxy-5-keto-D-gluconic acid 6-phosphate + ADP (R05661, EC 2.7.1.92). Catalysed by 5-dehydro-2-deoxygluconokinase: HIMB59_00006780.
  D-Fructose 6-phosphate <=> D-Fructose 1,6-bisphosphate. Diphosphate + D-Fructose 6-phosphate <=> Orthophosphate + D-Fructose 1,6-bisphosphate (R00764, EC 2.7.1.90). Catalysed by ATP-dependent phosphofructokinase / diphosphate-dependent phosphofructokinase: HIMB59_00006390.
  D-Ribulose 5-phosphate <=> D-Ribulose. ATP + D-Ribulose <=> ADP + D-Ribulose 5-phosphate (R01526, EC 2.7.1.47). Catalysed by D-ribulokinase: HIMB59_00002560.
  GTP <=> GMP. GTP + H2O <=> GMP + Diphosphate (R00426, EC 3.6.1.9). Catalysed by nucleoside triphosphate diphosphatase: HIMB59_00011810.
  GTP <=> Guanosine 3'-diphosphate 5'-triphosphate. ATP + GTP <=> AMP + Guanosine 3'-diphosphate 5'-triphosphate (R00429, EC 2.7.6.5). Catalysed by GTP diphosphokinase / guanosine-3',5'-bis(diphosphate) 3'-diphosphatase: HIMB59_00014180.
  Guanosine 3',5'-bis(diphosphate) <=> GDP. Guanosine 3',5'-bis(diphosphate) + H2O <=> GDP + Diphosphate (R00336, EC 3.1.7.2). Catalysed by GTP diphosphokinase / guanosine-3',5'-bis(diphosphate) 3'-diphosphatase: HIMB59_00014180.
  GDP <=> GTP. GTP + Pyruvate <=> GDP + Phosphoenolpyruvate (R00430, EC 2.7.1.40). Catalysed by pyruvate kinase: HIMB59_00008200.
  Guanine <=> GMP. GMP + Diphosphate <=> Guanine + 5-Phospho-alpha-D-ribose 1-diphosphate (R01229, EC 2.4.2.22). Catalysed by xanthine phosphoribosyltransferase: HIMB59_00012130.
  Xanthine <=> Xanthosine 5'-phosphate. Xanthosine 5'-phosphate + Diphosphate <=> Xanthine + 5-Phospho-alpha-D-ribose 1-diphosphate (R02142, EC 2.4.2.22). Catalysed by xanthine phosphoribosyltransferase: HIMB59_00012130.
  Xanthosine <=> Xanthine. Xanthosine + Orthophosphate <=> Xanthine + alpha-D-Ribose 1-phosphate (R02297, EC 2.4.2.1). Catalysed by purine/pyrimidine-nucleoside phosphorylase: HIMB59_00011910.
  dGTP <=> dGMP. dGTP + H2O <=> dGMP + Diphosphate (R01855, EC 3.6.1.-). Catalysed by XTP/dITP diphosphohydrolase: HIMB59_00003930.
  dGTP <=> Deoxyguanosine. dGTP + H2O <=> Deoxyguanosine + Triphosphate (R01856, EC 3.1.5.1). Catalysed by dGTPase: HIMB59_00010860.
  Folinic acid <=> 5,10-Methenyltetrahydrofolate. ATP + Folinic acid + H+ <=> ADP + Orthophosphate + 5,10-Methenyltetrahydrofolate (R02301, EC 6.3.3.2). Catalysed by 5-formyltetrahydrofolate cyclo-ligase: HIMB59_00000440.
  Tetrahydrofolate <=> 10-Formyltetrahydrofolate. L-Methionyl-tRNA + 10-Formyltetrahydrofolate <=> Tetrahydrofolate + N-Formylmethionyl-tRNA (R03940, EC 2.1.2.9). Catalysed by methionyl-tRNA formyltransferase: HIMB59_00002250, HIMB59_00013800.
  Tetrahydrofolate <=> 5,10-Methenyltetrahydrofolate. 5'-Phosphoribosylglycinamide + 5,10-Methenyltetrahydrofolate + H2O <=> 5'-Phosphoribosyl-N-formylglycinamide + Tetrahydrofolate (R04326, EC 2.1.2.2). Catalysed by phosphoribosylglycinamide formyltransferase 1: HIMB59_00014340.
  L-Methionine <=> Methanethiol. O-Acetyl-L-homoserine + Methanethiol <=> L-Methionine + Acetate (R00651, EC 2.5.1.49). Catalysed by O-acetylhomoserine (thiol)-lyase: HIMB59_00004340, HIMB59_00011970.
  Adenosine <=> Adenine. Adenosine + Orthophosphate <=> Adenine + alpha-D-Ribose 1-phosphate (R01561, EC 2.4.2.1). Catalysed by purine-nucleoside/S-methyl-5'-thioadenosine phosphorylase / adenosine deaminase: HIMB59_00007920; purine/pyrimidine-nucleoside phosphorylase: HIMB59_00011910.
  AMP <=> Adenine. AMP + Diphosphate <=> Adenine + 5-Phospho-alpha-D-ribose 1-diphosphate (R00190, EC 2.4.2.7). Catalysed by adenine phosphoribosyltransferase: HIMB59_00008780.
  ATP <=> AMP. ATP + H2O <=> AMP + Diphosphate (R00087, EC 3.6.1.9). Catalysed by nucleoside triphosphate diphosphatase: HIMB59_00011810.
  dATP <=> dADP. dATP + Pyruvate <=> dADP + Phosphoenolpyruvate (R01138, EC 2.7.1.40). Catalysed by pyruvate kinase: HIMB59_00008200.
  dADP <=> dAMP. ATP + dAMP <=> ADP + dADP (R01547, EC 2.7.4.3). Catalysed by adenylate kinase: HIMB59_00010320.
  1-(5'-Phosphoribosyl)-5-amino-4-imidazolecarboxamide <=> 5-Amino-4-imidazolecarboxyamide. 1-(5'-Phosphoribosyl)-5-amino-4-imidazolecarboxamide + Diphosphate <=> 5-Amino-4-imidazolecarboxyamide + 5-Phospho-alpha-D-ribose 1-diphosphate (R04378, EC 2.4.2.7). Catalysed by adenine phosphoribosyltransferase: HIMB59_00008780.
  Dimethylallyl diphosphate <=> tRNA containing 6-isopentenyladenosine. Dimethylallyl diphosphate + tRNA adenine <=> Diphosphate + tRNA containing 6-isopentenyladenosine (R01122, EC 2.5.1.75). Catalysed by tRNA dimethylallyltransferase: HIMB59_00008660.
  alpha-D-Glucose <=> D-Fructose (R00878, EC 5.3.1.5). Catalysed by xylose isomerase: HIMB59_00006860.
  D-Fructose <=> D-Fructose 6-phosphate. ATP + D-Fructose <=> ADP + D-Fructose 6-phosphate (R00760, EC 2.7.1.4). Catalysed by fructokinase: HIMB59_00006400.
  D-Fructose 1-phosphate <=> Glycerone phosphate. D-Fructose 1-phosphate <=> Glycerone phosphate + D-Glyceraldehyde (R02568, EC 4.1.2.13). Catalysed by fructose-bisphosphate aldolase, class II: HIMB59_00006800; fructose-bisphosphate aldolase, class I: HIMB59_00000490.
  alpha-D-Glucose <=> beta-D-Glucose (R01602, EC 5.1.3.3). Catalysed by aldose 1-epimerase: HIMB59_00006810.
  CTP <=> CMP. CTP + H2O <=> CMP + Diphosphate (R00515, EC 3.6.1.9, 3.6.1.-). Catalysed by nucleoside triphosphate diphosphatase: HIMB59_00011810; nucleoside triphosphate pyrophosphatase: HIMB59_00003770.
  Cytidine <=> Cytosine. Cytidine + Orthophosphate <=> Cytosine + alpha-D-Ribose 1-phosphate (R02296, EC 2.4.2.2). Catalysed by purine/pyrimidine-nucleoside phosphorylase: HIMB59_00011910.
  dCTP <=> dUTP. dCTP + H2O <=> dUTP + Ammonia (R02325, EC 3.5.4.13). Catalysed by dCTP deaminase: HIMB59_00010500.
  dUDP <=> dUMP. ATP + dUMP <=> ADP + dUDP (R02098, EC 2.7.4.9). Catalysed by dTMP kinase: HIMB59_00011580.
  D-Lysine <=> 6-Amino-2-oxohexanoate. D-Lysine + 2-Oxo acid <=> 6-Amino-2-oxohexanoate + D-Amino acid (R02851, EC 2.6.1.21). Catalysed by D-alanine transaminase: HIMB59_00011690.
  L-Serine <=> 5,10-Methylenetetrahydromethanopterin. L-Serine + 5,6,7,8-Tetrahydromethanopterin <=> 5,10-Methylenetetrahydromethanopterin + Glycine + H2O (R09099, EC 2.1.2.1). Catalysed by glycine hydroxymethyltransferase: HIMB59_00014110.
  N-Acetyl-D-glucosamine <=> N-Acetyl-alpha-D-glucosamine 1-phosphate. N-Acetyl-D-glucosamine + ATP <=> N-Acetyl-alpha-D-glucosamine 1-phosphate + ADP (R08968, EC 2.7.1.162, 2.7.1.-). Catalysed by N-acetylmuramate 1-kinase: HIMB59_00005070.
  Chitobiose <=> N-Acetyl-D-glucosamine. Chitobiose + H2O <=> 2 N-Acetyl-D-glucosamine (R00022, EC 3.2.1.52). Catalysed by beta-N-acetylhexosaminidase: HIMB59_00010880.
  Uroporphyrinogen I <=> Coproporphyrinogen I. Uroporphyrinogen I <=> Coproporphyrinogen I + 4 CO2 (R04972, EC 4.1.1.37). Catalysed by uroporphyrinogen decarboxylase: HIMB59_00000650.
  Heme <=> Heme O. Heme + H2O + trans,trans-Farnesyl diphosphate <=> Heme O + Diphosphate (R07411, EC 2.5.1.141). Catalysed by heme o synthase: HIMB59_00007550.
  Heme O <=> Heme A. Heme O + H2O + 2 Acceptor <=> Heme A + 2 Reduced acceptor (R07412, EC 1.17.99.9). Catalysed by heme a synthase: HIMB59_00008930.
  Hydroxyproline <=> L-1-Pyrroline-3-hydroxy-5-carboxylate. Hydroxyproline + NAD+ <=> L-1-Pyrroline-3-hydroxy-5-carboxylate + NADH + H+ (R03291, EC 1.5.1.2). Catalysed by pyrroline-5-carboxylate reductase: HIMB59_00007960.
  Hydroxyproline <=> L-1-Pyrroline-3-hydroxy-5-carboxylate. Hydroxyproline + NADP+ <=> L-1-Pyrroline-3-hydroxy-5-carboxylate + NADPH + H+ (R03293, EC 1.5.1.2). Catalysed by pyrroline-5-carboxylate reductase: HIMB59_00007960.
  UMP <=> UTP. UTP + H2O <=> UMP + Diphosphate (R00662, EC 3.6.1.9, 3.6.1.-). Catalysed by nucleoside triphosphate diphosphatase: HIMB59_00011810; nucleoside triphosphate pyrophosphatase: HIMB59_00003770.
  Thiamin diphosphate <=> Thiamin triphosphate. Thiamin diphosphate + ADP <=> Thiamin triphosphate + AMP (R11319, EC 2.7.4.3). Catalysed by adenylate kinase: HIMB59_00010320.
  Inositol 1-phosphate <=> myo-Inositol. Inositol 1-phosphate + H2O <=> myo-Inositol + Orthophosphate (R01185, EC 3.1.3.25). Catalysed by myo-inositol-1(or 4)-monophosphatase: HIMB59_00000510.
  myo-Inositol <=> 2,4,6/3,5-Pentahydroxycyclohexanone. myo-Inositol + NAD+ <=> 2,4,6/3,5-Pentahydroxycyclohexanone + NADH + H+ (R01183, EC 1.1.1.18). Catalysed by myo-inositol 2-dehydrogenase / D-chiro-inositol 1-dehydrogenase: HIMB59_00006630.
  2,4,6/3,5-Pentahydroxycyclohexanone <=> 3D-3,5/4-Trihydroxycyclohexane-1,2-dione. 2,4,6/3,5-Pentahydroxycyclohexanone <=> 3D-3,5/4-Trihydroxycyclohexane-1,2-dione + H2O (R02782, EC 4.2.1.44). Catalysed by inosose dehydratase: HIMB59_00006640.
  3D-3,5/4-Trihydroxycyclohexane-1,2-dione <=> 5-Deoxy-D-glucuronate. 3D-3,5/4-Trihydroxycyclohexane-1,2-dione + H2O <=> 5-Deoxy-D-glucuronate (R08603, EC 3.7.1.22). Catalysed by 3D-(3,5/4)-trihydroxycyclohexane-1,2-dione acylhydrolase (decyclizing): HIMB59_00005450.
  5-Deoxy-D-glucuronate <=> 2-Deoxy-5-keto-D-gluconic acid (R08503, EC 5.3.1.30). Catalysed by 5-deoxy-glucuronate isomerase: HIMB59_00006790.
  2-Polyprenyl-6-methoxy-1,4-benzoquinone <=> 2-Polyprenyl-3-methyl-6-methoxy-1,4-benzoquinone. 2-Polyprenyl-6-methoxy-1,4-benzoquinone + S-Adenosyl-L-methionine <=> 2-Polyprenyl-3-methyl-6-methoxy-1,4-benzoquinone + S-Adenosyl-L-homocysteine (R08774). Catalysed by demethylmenaquinone methyltransferase / 2-methoxy-6-polyprenyl-1,4-benzoquinol methylase: HIMB59_00004890.
  2-Polyprenyl-3-methyl-6-methoxy-1,4-benzoquinone <=> 2-Polyprenyl-3-methyl-5-hydroxy-6-methoxy-1,4-benzoquinone. 2-Polyprenyl-3-methyl-6-methoxy-1,4-benzoquinone + Reduced acceptor + Oxygen <=> 2-Polyprenyl-3-methyl-5-hydroxy-6-methoxy-1,4-benzoquinone + Acceptor + H2O (R08775, EC 1.14.13.-). Catalysed by 3-demethoxyubiquinol 3-hydroxylase: HIMB59_00007260.
  meso-2,6-Diaminoheptanedioate <=> UDP-N-acetylmuramoyl-L-alanyl-gamma-D-glutamyl-meso-2,6-diaminopimelate. ATP + UDP-N-acetylmuramoyl-L-alanyl-D-glutamate + meso-2,6-Diaminoheptanedioate <=> ADP + Orthophosphate + UDP-N-acetylmuramoyl-L-alanyl-gamma-D-glutamyl-meso-2,6-diaminopimelate (R02788, EC 6.3.2.13). Catalysed by UDP-N-acetylmuramoyl-L-alanyl-D-glutamate--2,6-diaminopimelate ligase: HIMB59_00009680.
  UDP-N-acetylmuramoyl-L-alanyl-gamma-D-glutamyl-meso-2,6-diaminopimelate <=> UDP-N-acetylmuramoyl-L-alanyl-D-glutamyl-6-carboxy-L-lysyl-D-alanyl-D-alanine. ATP + UDP-N-acetylmuramoyl-L-alanyl-gamma-D-glutamyl-meso-2,6-diaminopimelate + D-Alanyl-D-alanine <=> ADP + Orthophosphate + UDP-N-acetylmuramoyl-L-alanyl-D-glutamyl-6-carboxy-L-lysyl-D-alanyl-D-alanine (R04617, EC 6.3.2.10). Catalysed by UDP-N-acetylmuramoyl-tripeptide--D-alanyl-D-alanine ligase: HIMB59_00009690.
  UDP-N-acetylmuramoyl-L-alanyl-D-glutamyl-6-carboxy-L-lysyl-D-alanyl-D-alanine <=> Undecaprenyl-diphospho-N-acetylmuramoyl-L-alanyl-D-glutamyl-meso-2,6-diaminopimeloyl-D-alanyl-D-alanine. UDP-N-acetylmuramoyl-L-alanyl-D-glutamyl-6-carboxy-L-lysyl-D-alanyl-D-alanine + di-trans,poly-cis-Undecaprenyl phosphate <=> UMP + Undecaprenyl-diphospho-N-acetylmuramoyl-L-alanyl-D-glutamyl-meso-2,6-diaminopimeloyl-D-alanyl-D-alanine (R05630, EC 2.7.8.13). Catalysed by phospho-N-acetylmuramoyl-pentapeptide-transferase: HIMB59_00009700.
  Undecaprenyl-diphospho-N-acetylmuramoyl-L-alanyl-D-glutamyl-meso-2,6-diaminopimeloyl-D-alanyl-D-alanine <=> Undecaprenyl-diphospho-N-acetylmuramoyl-(N-acetylglucosamine)-L-alanyl-D-glutamyl-meso-2,6-diaminopimeloyl-D-alanyl-D-alanine. Undecaprenyl-diphospho-N-acetylmuramoyl-L-alanyl-D-glutamyl-meso-2,6-diaminopimeloyl-D-alanyl-D-alanine + UDP-N-acetyl-alpha-D-glucosamine <=> Undecaprenyl-diphospho-N-acetylmuramoyl-(N-acetylglucosamine)-L-alanyl-D-glutamyl-meso-2,6-diaminopimeloyl-D-alanyl-D-alanine + UDP (R05032, EC 2.4.1.227). Catalysed by UDP-N-acetylglucosamine--N-acetylmuramyl-(pentapeptide) pyrophosphoryl-undecaprenol N-acetylglucosamine transferase: HIMB59_00000260.
  UDP-glucose <=> D-Glucose 1-phosphate. UDP-glucose + H2O <=> UMP + D-Glucose 1-phosphate (R00287, EC 3.6.1.9). Catalysed by nucleoside triphosphate diphosphatase: HIMB59_00011810.

The pathway described above: Metabolic pathways - Alpha proteobacterium HIMB59
KEGG pathway apc01100
